AGORA2 Staphylococcus aureus M0622: Nucleotide interconversion
Organism: Staphylococcus aureus M0622
67 reactions and 30 genes.

1. 2,3-Cyclic UMP 3-nucleotidohydrolase, EC 3.1.4.16
   2,3-cyclic UMP(1-) + Water => 3-UMP(2-) + proton  (cytosol)
   Genes: U33_RS08610 or U33_RS04510

2. 2,3-Cyclic CMP 3-nucleotidohydrolase, EC 3.1.4.16
   2,3-Cyclic CMP + Water => 3-cmp + proton  (cytosol)
   Genes: U33_RS04510 or U33_RS08610

3. 2,3-Cyclic AMP 3-nucleotidohydrolase, EC 3.1.4.16
   2,3-Cyclic AMP + Water => 3-AMP(2-) + proton  (cytosol)
   Genes: U33_RS04510 or U33_RS08610

4. 2,3-Cyclic GMP 3-nucleotidohydrolase, EC 3.1.4.16
   2,3-Cyclic GMP + Water => 3-GMP + proton  (cytosol)
   Genes: U33_RS04510 or U33_RS08610

5. Adenylate Kinase, EC 2.7.4.3
   AMP + ATP <=> 2 ADP  (cytosol)
   Genes: 1158690.3.2159_17.peg

6. adenylate kinase (Inorganic triphosphate), EC 2.7.4.3
   AMP + triphosphate(5-) <=> ADP + Diphosphate  (cytosol)
   Genes: U33_RS14885

7. Adentylate Kinase (GTP), EC 2.7.4.10, 2.7.4.4
   AMP + GTP <=> ADP + GDP  (cytosol)
   Genes: 1158690.3.2159_17.peg

8. Adenylate Cyclase, EC 4.6.1.1
   ATP => 3,5-cyclic AMP(1-) + Diphosphate  (cytosol)
   Genes: U33_RS08510 or U33_RS08510

9. ADPribose Diphosphatase, EC 3.6.1.13
   ADPribose + Water => AMP + 2 proton + alpha-D-Ribose 5-phosphate  (cytosol)
   Genes: U33_RS10945

10. 3, 5-Bisphosphate Nucleotidase, EC 3.1.3.7, 3.1.3.97
   Water + adenosine 3,5-bismonophosphate(4-) => AMP + hydrogenphosphate  (cytosol)

11. ATPcytidine 5-Phosphotransferase, EC 2.7.1.213, 2.7.1.48
   ATP + Cytidine => ADP + CMP + proton  (cytosol)
   Genes: U33_RS11500

12. cytidine kinase (GTP), EC 2.7.1.213, 2.7.1.48
   Cytidine + GTP => CMP + GDP + proton  (cytosol)
   Genes: U33_RS11500

13. Cytidylate Kinase (CMP), EC 2.7.4.14, 2.7.4.25
   ATP + CMP <=> ADP + CDP  (cytosol)
   Genes: U33_RS10835

14. adenylate kinase (CTP)
   AMP + CTP <=> ADP + CDP  (cytosol)
   Genes: 1158690.3.2159_17.peg

15. Nucleoside-Diphosphate Kinase (ATP:CDP), EC 2.7.4.6
   ATP + CDP <=> ADP + CTP  (cytosol)
   Genes: U33_RS10795

16. ribonucleoside-triphosphate reductase (CTP), EC 1.17.4.2
   CTP + Reduced thioredoxin => dCTP + Water + Oxidized thioredoxin  (cytosol)
   Genes: U33_RS16780

17. adenylate kinase (dCTP)
   AMP + dCTP <=> ADP + dCDP  (cytosol)
   Genes: 1158690.3.2159_17.peg

18. Cytidylate Kinase (dCMP), EC 2.7.4.13, 2.7.4.14, 2.7.4.25
   ATP + dCMP <=> ADP + dCDP  (cytosol)
   Genes: U33_RS10835

19. Nucleoside-Diphosphate Kinase (ATP:dCDP), EC 2.7.4.6
   ATP + dCDP <=> ADP + dCTP  (cytosol)
   Genes: U33_RS10795

20. Ribonucleoside-Diphosphate Reductase (CDP), EC 1.17.4.1
   CDP + Reduced thioredoxin => dCDP + Water + Oxidized thioredoxin  (cytosol)
   Genes: U33_RS07325 and U33_RS07330 and U33_RS07320

21. Deoxyuridine Kinase (ATP:Deoxyuridine), EC 2.7.1.145, 2.7.1.21
   ATP + Deoxyuridine => ADP + dUMP + proton  (cytosol)
   Genes: U33_RS14350

22. Thymidylate Synthase, EC 2.1.1.45
   dUMP + 5,10-Methylenetetrahydrofolate => 7,8-Dihydrofolate + dTMP  (cytosol)
   Genes: 1158690.3.1314_20.peg

23. DTMP Kinase, EC 2.7.4.12, 2.7.4.13, 2.7.4.9
   ATP + dTMP => ADP + dTDP  (cytosol)
   Genes: U33_RS06030

24. adenylate kinase (dTTP)
   AMP + dTTP <=> ADP + dTDP  (cytosol)
   Genes: 1158690.3.2159_17.peg

25. Nucleoside-Diphosphate Kinase (ATP:dTDP), EC 2.7.4.6
   ATP + dTDP <=> ADP + dTTP  (cytosol)
   Genes: U33_RS10795

26. Deoxyuridine Phosphorylase, EC 2.4.2.1, 2.4.2.2, 2.4.2.3, 2.4.2.4
   Deoxyuridine + hydrogenphosphate <=> 2-Deoxy-D-ribose 1-phosphate + uracil  (cytosol)
   Genes: (U33_RS14445 or U33_RS04465) or U33_RS14435

27. Inosine hydrolase, EC 3.2.2.8
   Water + Inosine => Hypoxanthine + D-ribose  (cytosol)
   Genes: U33_RS04980

28. Nucleoside-Diphosphate Kinase (ATP:GDP), EC 2.7.4.6
   ATP + GDP <=> ADP + GTP  (cytosol)
   Genes: U33_RS10795

29. Nucleoside-Diphosphate Kinase (ATP:UDP), EC 2.7.4.6
   ATP + UDP <=> ADP + UTP  (cytosol)
   Genes: 1158690.3.1355_16.peg

30. CTP Synthase (NH3), EC 6.3.4.2
   ATP + Ammonium + UTP => ADP + CTP + 2 proton + hydrogenphosphate  (cytosol)
   Genes: U33_RS14390

31. UTPcytidine 5-phosphotransferase, EC 2.7.1.48
   Cytidine + UTP => CMP + proton + UDP  (cytosol)
   Genes: U33_RS11500

32. ribonucleoside-triphosphate reductase (UTP), EC 1.17.4.2
   Reduced thioredoxin + UTP => dUTP + Water + Oxidized thioredoxin  (cytosol)
   Genes: U33_RS16780

33. adenylate kinase (dUTP)
   AMP + dUTP <=> ADP + dUDP  (cytosol)
   Genes: 1158690.3.2159_17.peg

34. Nucleoside-Diphosphate Kinase (ATP:dUDP), EC 2.7.4.6
   ATP + dUDP <=> ADP + dUTP  (cytosol)
   Genes: U33_RS10795

35. Uridine triphosphate:AMP phosphotransferase, EC 2.7.4.10
   AMP + UTP <=> ADP + UDP  (cytosol)
   Genes: 1158690.3.2159_17.peg

36. 5-Nucleotidase (AMP), EC 3.1.3.5
   AMP + Water => Adenosine + hydrogenphosphate  (cytosol)
   Genes: U33_RS17380

37. Purine-Nucleoside Phosphorylase (Adenosine), EC 2.4.2.1
   Adenosine + hydrogenphosphate <=> Adenine + alpha-D-Ribose 1-phosphate  (cytosol)
   Genes: U33_RS04465 or U33_RS14445

38. Purine-Nucleoside Phosphorylase (Xanthosine), EC 2.4.2.-, 2.4.2.1
   hydrogenphosphate + xanthosine <=> alpha-D-Ribose 1-phosphate + Xanthine  (cytosol)
   Genes: U33_RS04465 or U33_RS14445

39. Ribonucleoside-Diphosphate Reductase (ADP), EC 1.17.4.1
   ADP + Reduced thioredoxin => dADP + Water + Oxidized thioredoxin  (cytosol)
   Genes: U33_RS07320 and U33_RS07330 and U33_RS07325

40. adenylate kinase (dATP)
   AMP + dATP <=> ADP + dADP  (cytosol)
   Genes: 1158690.3.2159_17.peg

41. guanylate kinase (GMPdATP), EC 2.7.4.8
   dATP + GMP <=> dADP + GDP  (cytosol)
   Genes: U33_RS09520

42. Nucleoside-Diphosphate Kinase (ATP:dADP), EC 2.7.4.6
   ATP + dADP <=> ADP + dATP  (cytosol)
   Genes: U33_RS10795

43. ATP:AMP Phosphotransferase Ec:2.7.4.11
   ATP + dAMP(2-) <=> ADP + dADP  (cytosol)
   Genes: U33_RS14885

44. Ribonucleoside-Diphosphate Reductase (GDP), EC 1.17.4.1
   GDP + Reduced thioredoxin => dGDP + Water + Oxidized thioredoxin  (cytosol)
   Genes: U33_RS07325 and U33_RS07320 and U33_RS07330

45. adenylate kinase (dGTP)
   AMP + dGTP <=> ADP + dGDP  (cytosol)
   Genes: 1158690.3.2159_17.peg

46. Deoxyguanylate Kinase (dGMP:ATP), EC 2.7.4.12, 2.7.4.13, 2.7.4.8
   ATP + dGMP <=> ADP + dGDP  (cytosol)
   Genes: U33_RS09520

47. Nucleoside-Diphosphate Kinase (ATP:dGDP), EC 2.7.4.6
   ATP + dGDP <=> ADP + dGTP  (cytosol)
   Genes: U33_RS10795

48. Ribonucleoside-Diphosphate Reductase (UDP), EC 1.17.4.1
   Reduced thioredoxin + UDP => dUDP + Water + Oxidized thioredoxin  (cytosol)
   Genes: U33_RS07325 and U33_RS07330 and U33_RS07320

49. ribonucleoside-triphosphate reductase (ATP), EC 1.17.4.2
   ATP + Reduced thioredoxin => dATP + Water + Oxidized thioredoxin  (cytosol)
   Genes: U33_RS16780

50. ribonucleoside-triphosphate reductase (GTP), EC 1.17.4.2
   GTP + Reduced thioredoxin => dGTP + Water + Oxidized thioredoxin  (cytosol)
   Genes: U33_RS16780

51. Thymidine Kinase (ATP:Thymidine), EC 2.7.1.145, 2.7.1.21
   ATP + Thymidine => ADP + dTMP + proton  (cytosol)
   Genes: U33_RS14350

52. uridylate kinase (UMP), EC 2.7.4.22
   ATP + UMP => ADP + UDP  (cytosol)

53. Adenylosuccinate Synthase, EC 6.3.4.4
   L-aspartate + GTP + IMP => N6-(1,2-Dicarboxyethyl)-AMP + GDP + 2 proton + hydrogenphosphate  (cytosol)
   Genes: 1158690.3.2655.peg

54. ITPcytidine 5-phosphotransferase, EC 2.7.4.14
   Cytidine + ITP(3-) => CMP + proton + IDP(3-)  (cytosol)
   Genes: U33_RS10835

55. Nucleoside-Diphosphate Kinase (ATP:IDP), EC 2.7.4.6
   ATP + IDP(3-) <=> ADP + ITP(3-)  (cytosol)
   Genes: U33_RS10795

56. Deoxyadenosine Kinase, EC 2.7.1.145, 2.7.1.74, 2.7.1.76
   ATP + 2-deoxyadenosine => ADP + dAMP(2-) + proton  (cytosol)
   Genes: (U33_RS06465 or U33_RS06470) and (U33_RS06465 or U33_RS06470)

57. 5-Nucleotidase (dAMP), EC 3.1.3.5, 3.1.3.89
   dAMP(2-) + Water => 2-deoxyadenosine + hydrogenphosphate  (cytosol)
   Genes: U33_RS17380

58. Guanylate Kinase (GMP:ATP), EC 2.7.4.8
   ATP + GMP <=> ADP + GDP  (cytosol)
   Genes: U33_RS09520

59. GMP Reductase, EC 1.7.1.7
   GMP + 2 proton + Nicotinamide adenine dinucleotide phosphate - reduced => IMP + Nicotinamide adenine dinucleotide phosphate + Ammonium  (cytosol)
   Genes: 1158690.3.1227.peg

60. IMP Dehydrogenase, EC 1.1.1.205
   Water + IMP + Nicotinamide adenine dinucleotide => proton + Nicotinamide adenine dinucleotide - reduced + Xanthosine 5-phosphate  (cytosol)
   Genes: 1158690.3.337_21.peg

61. GMP Synthase, EC 6.3.5.2
   ATP + L-glutamine + Water + Xanthosine 5-phosphate => AMP + L-glutamate + GMP + 2 proton + Diphosphate  (cytosol)
   Genes: 1158690.3.336_17.peg

62. 5-Nucleotidase (GMP), EC 3.1.3.5
   GMP + Water => Guanosine + hydrogenphosphate  (cytosol)
   Genes: U33_RS17380

63. Guanosine ribohydrolase, EC 3.2.2.1
   Guanosine + Water => Guanine + D-ribose  (cytosol)
   Genes: U33_RS04980

64. 5-Nucleotidase (XMP), EC 3.1.3.5
   Water + Xanthosine 5-phosphate => hydrogenphosphate + xanthosine  (cytosol)
   Genes: U33_RS17380

65. Xanthosine hydrolase, EC 3.2.2.8
   Water + xanthosine => D-ribose + Xanthine  (cytosol)
   Genes: U33_RS04980

66. 5-Nucleotidase (dGMP), EC 3.1.3.5, 3.1.3.89
   dGMP + Water => Deoxyguanosine + hydrogenphosphate  (cytosol)
   Genes: U33_RS17380

67. ATP:Deoxyguanosine 5-Phosphotransferase, EC 2.7.1.113
   ATP + Deoxyguanosine => ADP + dGMP + proton  (cytosol)
   Genes: (U33_RS06470 or U33_RS06465) and (U33_RS06470 or U33_RS06465)